Transport, Outer Membrane Porin in Paenibacillus odorifer
Subsystem of KBase model GCF_000758725.1, a genome-scale metabolic model of Paenibacillus odorifer. It holds 3 reactions and 4 genes.
The model file names no subsystems; reactions are grouped by the subsystem or pathway that their identifiers have in BiGG, VMH, KEGG or MetaCyc, so a group may be only a fragment of its pathway.

reaction | equation | compartment | EC | gene rule | PMID
NMN permease | Nicotinamide ribonucleotide [extracellular space] <-> Nicotinamide ribonucleotide [cytosol] | several | - | pnuC [PODO_RS15490] | -
FE3t4 | fe3 [extracellular space] -> fe3 [cytosol] | several | - | efeO [PODO_RS24610] and efeB [PODO_RS24615] | -
Potassium uptake | K+ [extracellular space] <-> K+ [cytosol] | several | 1.A.1.-.- | PODO_RS29695 | -

Genes: pnuC, efeO, efeB, PODO_RS29695